Pathway: Mismatch repair - Microbulbifer sp. CNSA002
KEGG pathway mcns03430
Organism: Microbulbifer sp. CNSA002 (Prokaryotes > Bacteria > other Gammaproteobacteria > Microbulbifer)
The steps and any description are KEGG's general ones. This genome's genes are matched to them by orthology.
Only part of this genome's gene assignments is listed here.
Class: Genetic Information Processing > Replication and repair

Genes:
- sbcB (ACG1BZ_04400): (GenBank) exodeoxyribonuclease I [K01141; EC 3.1.11.1]
- ligA (ACG1BZ_08005): (GenBank) NAD-dependent DNA ligase LigA [K01972; EC 6.5.1.2]
- dnaE (ACG1BZ_06315): (GenBank) DNA polymerase III subunit alpha [K02337; EC 2.7.7.7]
- dnaN (ACG1BZ_00010): (GenBank) DNA polymerase III subunit beta [K02338; EC 2.7.7.7]
- ACG1BZ_05005: DNA polymerase III subunit chi [K02339; EC 2.7.7.7]
- holA (ACG1BZ_18575): (GenBank) DNA polymerase III subunit delta [K02340; EC 2.7.7.7]
- ACG1BZ_13565: DNA polymerase III subunit delta' [K02341; EC 2.7.7.7]
- dnaQ (ACG1BZ_08260): (GenBank) DNA polymerase III subunit epsilon [K02342; EC 2.7.7.7]
- dnaX (ACG1BZ_03975): (GenBank) DNA polymerase III subunit gamma/tau [K02343; EC 2.7.7.7]
- ssb (ACG1BZ_02830): single-strand DNA-binding protein [K03111]
- mutS (ACG1BZ_06585): DNA mismatch repair protein MutS [K03555]
- mutL (ACG1BZ_01370): DNA mismatch repair protein MutL [K03572]
- xseA (ACG1BZ_16935): (GenBank) exodeoxyribonuclease VII large subunit [K03601; EC 3.1.11.6]
- ACG1BZ_20070: exodeoxyribonuclease VII small subunit [K03602; EC 3.1.11.6]
- ACG1BZ_15570: ATP-dependent helicase [K03657; EC 5.6.2.4]
- uvrD (ACG1BZ_23090): (GenBank) DNA helicase II [K03657; EC 5.6.2.4]
- recJ (ACG1BZ_16610): single-stranded-DNA-specific exonuclease [K07462; EC 3.1.-.-]
